One subsystem of KBase model GCF_000276685.1, a genome-scale metabolic model of Taylorella equigenitalis ATCC 35865: 3 reactions and 1 gene.
The model file names no subsystems; reactions are grouped by the subsystem or pathway that their identifiers have in BiGG, VMH, KEGG or MetaCyc, so a group may be only a fragment of its pathway.

1. Branched-chain acyl-CoA dehydrogenase, EC 1.3.99.12
   FADH2 + Tiglyl-CoA → FAD + H+ + 2-Methylbutyryl-CoA  (cytosol)
   Genes: KUI_RS07840

2. L-Valine:NAD+ oxidoreductase(deaminating), EC 1.4.1.-, 1.4.1.23, 1.4.1.9
   NADH + NH3 + H+ + 3-Methyl-2-oxobutanoate → H2O + NAD + L-Valine  (cytosol)

3. L-leucine:NAD+ oxidoreductase(deaminating), EC 1.4.1.9
   NADH + NH3 + H+ + 4MOP → H2O + NAD + L-Leucine  (cytosol)

Subsystem: Valine, leucine and isoleucine degradation